One subsystem of AGORA2 Streptococcus pneumoniae GA17457, a genome-scale metabolic model of Streptococcus pneumoniae GA17457, version 2.01: 3 reactions.

reaction | equation | compartment | EC | gene rule | PMID
beta-glucuronidase, hyaluronan degradation | H2O + hyaluronan => D-glucuronate + hyaluronan degradation product 1 | extracellular space | 3.2.1.31 | - | -
beta-N-acetylhexosaminidase, hyaluronan degradation | H2O + hyaluronan degradation product 1 => N-acetyl-D-glucosamine + hyaluronan biosynthesis, precursor 1 | extracellular space | 3.2.1.52 | - | -
beta-glucuronidase, hyaluronan degradation | 2 H2O + hyaluronan biosynthesis, precursor 1 => N-acetyl-D-glucosamine + D-glucuronate | extracellular space | 3.2.1.31 | - | -

Subsystem: Hyaluronan metabolism